One subsystem of Model Exported from COBRA Toolbox (duartetorreserick/Genome-scale_metabolic_reconstruction), a genome-scale metabolic model of an organism or community that the file does not name: 3 reactions and 8 genes.
The model file names no subsystems; reactions are grouped by the subsystem or pathway that their identifiers have in BiGG, VMH, KEGG or MetaCyc, so a group may be only a fragment of its pathway.

1. Adenylylsulfate sulfohydrolase, EC 3.6.2.1
   H2O + adenosine 5'-phosphosulfate => 2 H+ + AMP + sulfate  (cytosol)
   Genes: G_PHVUL.010G073200 or G_PHVUL.010G073400 or G_PHVUL.009G240300 or G_PHVUL.008G134700 or G_PHVUL.004G053100 or G_PHVUL.002G062701

2. Sulfur:oxygen oxidoreductase, EC 1.13.11.18
   H2O + oxygen + S-sulfanylglutathione => 2 H+ + glutathione + sulfite  (cytosol)
   Genes: G_PHVUL.005G062700

3. 1.8.4.9-RXN
   2 glutathione + adenosine 5'-phosphosulfate => 2 H+ + AMP + sulfite + glutathione disulfide  (cytosol)
   Genes: G_PHVUL.006G149200

Subsystem: Sulfur metabolism